Propanoate metabolism in Acinetobacter baumannii strain 1100841.3
Subsystem of iCN718 strain model 1100841.3, a genome-scale metabolic model of Acinetobacter baumannii strain 1100841.3. It holds 10 reactions and 23 genes.

reaction | equation | compartment | EC | gene rule | PMID
3-Hydroxypropionyl-CoA hydro-lyase | 3-Hydroxypropionyl-CoA ⇌ H2O + Propenoyl-CoA | cytosol | 4.2.1.116, 4.2.1.17 | ABAYE0482 or ABAYE0915 or ABAYE2065 or ABAYE2290 or ABAYE2304 or ABAYE2311 or ABAYE2369 or ABAYE2370 or ABAYE2852 or ABAYE3186 or ABAYE3763 or ABAYE3764 or ABAYE3470 | -
PPDH | Flavin adenine dinucleotide oxidized + Propanoyl-CoA ⇌ Flavin adenine dinucleotide reduced + Propenoyl-CoA | cytosol | - | ABAYE1296 or ABAYE3768 | -
FACT | 2-Oxobutanoate + Coenzyme A ⇌ Formate + 2 Propanoyl-CoA | cytosol | - | - | -
Phosphate acetyltransferase | Phosphate + Propanoyl-CoA ⇌ Coenzyme A + Propanoyl phosphate | cytosol | 2.3.1.222, 2.3.1.8 | ABAYE1138 or ABAYE3283 | -
Propionate kinase | ADP C10H12N5O10P2 + Propanoyl phosphate ⇌ ATP C10H12N5O13P3 + Propionate (n-C3:0) | cytosol | 2.7.2.15 | ABAYE3282 | -
APAT_1 | ATP C10H12N5O13P3 + Propionate (n-C3:0) ⇌ Propionyladenylate + Diphosphate | cytosol | - | ABAYE0179 or ABAYE1413 or ABAYE3766 | -
PACPT_1 | Coenzyme A + Propionyladenylate ⇌ AMP C10H12N5O7P + H+ + Propanoyl-CoA | cytosol | - | ABAYE0179 or ABAYE1413 or ABAYE3766 | -
2-methylcitrate synthase | H2O + Oxaloacetate + Propanoyl-CoA → 2-Methylcitrate + Coenzyme A + H+ | cytosol | 2.3.3.5 | ABAYE3792 | -
Propionyl-CoA carboxylase | ATP C10H12N5O13P3 + Bicarbonate + Propanoyl-CoA ⇌ ADP C10H12N5O10P2 + H+ + (S)-Methylmalonyl-CoA + Phosphate | cytosol | 6.4.1.3 | ABAYE0480 | -
(S)-Methylmalonate semialdehyde:NAD+ oxidoreductase (CoA-propanoylating) | Coenzyme A + (S)-Methylmalonate semialdehyde + Nicotinamide adenine dinucleotide → CO2 + Nicotinamide adenine dinucleotide - reduced + Propanoyl-CoA | cytosol | 1.2.1.27 | ABAYE1296 or ABAYE3768 | -